Reactions with no subsystem in Firmicutes bacterium ASF500 (part 1 of 2)
Subsystem of 1378168.0 (lanl/friendlyNets), a genome-scale metabolic model of Firmicutes bacterium ASF500. It holds 233 reactions and 179 genes.

- fa6 + ATP + CoA -> AMP + fa6coa + PPi in the cytosol. FACOAL160(ISO) (EC 6.2.1.3), encoded by USF27671.1.
- 1-isohexadecanoyl-sn-glycerol 3-phosphate + fa6coa -> CoA + H+ + 1,2-diisohexadecanoyl-sn-glycerol 3-phosphate in the cytosol. isohexadecanoyl-1-acylglycerol-3-phosphate O-acyltransferase (EC 2.3.1.51), encoded by USF25591.1.
- 1,2-diisohexadecanoyl-sn-glycerol 3-phosphate + CTP -> CDP-1,2-diisohexadecanoylglycerol + PPi + H+ in the cytosol. isohexadecanoyl-phosphatidate cytidylyltransferase (EC 2.7.7.41), encoded by USF25728.1.
- Glycerol-3-phosphate + CDP-1,2-diisohexadecanoylglycerol <-> Diisohexadecanoylphosphatidylglycerophosphate + CMP in the cytosol. isohexadecanoyl-CDPdiacylglycerol:sn-glycerol-3-phosphate 3-phosphatidyltransferase (EC 2.7.8.5), encoded by USF28099.1.
- -> DNA replication in the cytosol. DNA replication, encoded by USF28458.1 or USF25721.1 or (USF28137.1 and USF27213.1 and (USF25395.1 or USF26909.1 or USF26092.1 or USF26240.1) and USF28414.1 and (USF25182.1 or USF25439.1 or USF25440.1) and USF25601.1 and USF27205.1 and USF27148.1 and (USF26234.1 or USF26086.1) and USF25572.1 and USF27204.1 and USF25602.1 and USF27212.1 and (USF27276.1 or USF26796.1) and USF27184.1 and USF26527.1).
- 0.00719528 Mn2+ + 0.0544956 L-Tryptophan + 0.0251172 Phosphatidylglycerol dioctadecanoyl + 0.00309563 Stearoyllipoteichoic acid (n=24), linked, glucose substituted + 0.0251172 phosphatidylethanolamine dioctadecanoyl + 0.00719528 Heme + 0.0251172 Stearoylcardiolipin (B. subtilis) + 0.00309563 tcam + 0.00719528 Ca2+ + 0.00719528 Zn2+ + 0.00309563 Stearoyllipoteichoic acid (n=24), linked, D-alanine substituted + 0.00719528 Cl- + 0.0116907 dGTP + 0.00719528 S-Adenosyl-L-methionine + 0.409331 Glycine + 0.176189 L-Phenylalanine + RNA transcription + Protein biosynthesis + 0.00719528 Siroheme + 0.161028 L-Proline + 0.00719528 Calomide + 0.00719528 Tetrahydrofolate + 0.00719528 FAD + 0.0151845 TTP + 0.0424026 GTP + 0.00309563 glycerol teichoic acid (n=45), linked, unsubstituted + 0.11104 L-Tyrosine + 0.186842 L-Threonine + 0.00309563 Stearoyllipoteichoic acid (n=24), linked, unsubstituted + 0.267561 L-Alanine + 0.00719528 Sulfate + 0.0261242 CTP + 0.261005 L-Glutamine + 41.2914 ATP + 0.00719528 NADP + 0.056954 L-Cysteine + 0.00719528 Fe2+ + 0.00719528 BIOT + 0.193398 L-Arginine + 0.00719528 Putrescine + 0.34746 L-Leucine + 0.00719528 UDP-N-acetylglucosamine + 0.00719528 CoA + 0.00719528 ACP + 0.00719528 Spermidine + 0.00309563 Stearoyllipoteichoic acid (n=24), linked, N-acetyl-D-glucosamine + 0.148326 L-Aspartate + 0.00719528 TPP + 0.00309563 glycerol teichoic acid (n=45), linked, D-ala substituted + 0.00719528 Mg + 0.00309563 Bactoprenyl diphosphate + 0.00719528 NAD + DNA replication + 0.261005 L-Glutamate + 0.00309563 Peptidoglycan polymer (n subunits) + 0.0151845 dATP + 0.00719528 FMN + 0.00719528 K+ + 0.216753 L-Serine + 0.00719528 GSH + 0.00719528 Menaquinone 8 + 0.307716 L-Valine + 0.148326 L-Asparagine + 41.257 H+ + 0.0819482 L-Histidine + 0.113498 L-Methionine + 0.0116907 dCTP + 0.00719528 Riboflavin + 0.270429 L-Isoleucine + 0.0282247 UTP + 0.00719528 5-Methyltetrahydrofolate + 0.00719528 fe3 + 0.323695 L-Lysine + 0.00719528 10-Formyltetrahydrofolate + 0.00309563 glycerol teichoic acid (n=45), linked, glucose substituted + 0.00719528 Ubiquinone-8 + 0.00719528 Co2+ + 0.00719528 Cu2+ + 0.00719528 Pyridoxal phosphate + 0.00719528 2-Demethylmenaquinone 8 -> 0.00719528 Cobinamide + 0.00719528 apo-ACP + 0.00719528 Dimethylbenzimidazole + Biomass + 41.2498 Phosphate + 41.257 ADP + 0.0123825 Peptidoglycan polymer (n-1 subunits) + 45.354 H2O + 0.184897 PPi in the cytosol. biomass, no gene assigned.
- Prenol-45n teichoic acid-glucose substituted + Peptidoglycan polymer (n-1 subunits) <-> glycerol teichoic acid (n=45), linked, glucose substituted + H+ + Undecaprenylphosphate in the cytosol. Teichoic acid (glucose substituted) export (EC 3.6.3.40), encoded by USF25632.1 or USF26367.1 or USF25748.1.
- Prenol-45n teichoic acid + Peptidoglycan polymer (n-1 subunits) <-> glycerol teichoic acid (n=45), linked, unsubstituted + H+ + Undecaprenylphosphate in the cytosol. Teichoic acid (unsubstituted) export (EC 3.6.3.40), encoded by USF25632.1 or USF26367.1 or USF25748.1.
- Prenol-45n teichoic acid-alanine substituted + Peptidoglycan polymer (n-1 subunits) <-> glycerol teichoic acid (n=45), linked, D-ala substituted + H+ + Undecaprenylphosphate in the cytosol. Teichoic acid (D-alanine substituted) export (EC 3.6.3.40), encoded by USF25632.1 or USF26367.1 or USF25748.1.
- Undecaprenyl-diphospho-N-acetylmuramoyl--N-acetylglucosamine-L-ala-D-glu-meso-2-6-diaminopimeloyl-D-ala-D-ala + Peptidoglycan polymer (n-1 subunits) <-> Bactoprenyl diphosphate + Peptidoglycan polymer (n subunits) in the cytosol. Peptidoglycan subunit synthesis, encoded by USF28192.1.
- gly-asp-L + H2O <-> Glycine + L-Aspartate in the cytosol. aminopeptidase (EC 3.4.13.18), encoded by USF27369.1 or USF28422.1.
- Gly-Phe + H2O <-> L-Phenylalanine + Glycine in the cytosol. Gly-Phe aminopeptidase (EC 3.4.11.2), encoded by USF27369.1 or USF28422.1.
- L-alanylglycine + H2O <-> L-Alanine + Glycine in the cytosol. aminopeptidase (EC 3.4.13.18), encoded by USF27369.1 or USF28422.1.
- Gly-Tyr + H2O <-> Glycine + L-Tyrosine in the cytosol. Gly-Try aminopeptidase (EC 3.4.11.2), encoded by USF27369.1 or USF28422.1.
- Gly-Gln + H2O <-> Glycine + L-Glutamine in the cytosol. aminopeptidase (EC 3.4.13.18), encoded by USF27369.1 or USF28422.1.
- Gly-Cys + H2O <-> Glycine + L-Cysteine in the cytosol. Gly-Cys aminopeptidase (EC 3.4.11.2), encoded by USF27369.1 or USF28422.1.
- gly-glu-L + H2O <-> L-Glutamate + Glycine in the cytosol. methionyl aminopeptidase, encoded by USF27369.1 or USF28422.1.
- L-Glutamate + 10-Formyltetrahydrofolate + ATP -> 10-Formyl-THF-L-glutamate + ADP + Phosphate + H+ in the cytosol. 10-Formyltetrahydrofolate:L-glutamate ligase (ADP-forming) (EC 6.3.2.12, 6.3.2.17), encoded by USF26850.1 and USF26850.1.
- ala-L-glu-L + H2O <-> L-Glutamate + L-Alanine in the cytosol. methionyl aminopeptidase, encoded by USF27369.1 or USF28422.1.
- L-Glutamate + H+ + L-3-Cyanoalanine -> gamma-Glutamyl-3-aminopropiononitrile + H2O + CO2 in the cytosol. gamma-glutamyltranspeptidase family protein (EC 2.3.2.2), encoded by USF25907.1.
- ala-L-Thr-L + H2O <-> L-Threonine + L-Alanine in the cytosol. methionyl aminopeptidase, encoded by USF27369.1 or USF28422.1.
- Ala-Gln + H2O <-> L-Alanine + L-Glutamine in the cytosol. aminopeptidase (EC 3.4.13.18), encoded by USF27369.1 or USF28422.1.
- ala-L-asp-L + H2O <-> L-Alanine + L-Aspartate in the cytosol. aminopeptidase (EC 3.4.13.18), encoded by USF27369.1 or USF28422.1.
- Ala-His + H2O <-> L-Alanine + L-Histidine in the cytosol. aminopeptidase (EC 3.4.13.18), encoded by USF27369.1 or USF28422.1.
- met-L-ala-L + H2O + H+ <-> L-Alanine + L-Methionine in the cytosol. methionyl aminopeptidase, encoded by USF27369.1 or USF28422.1.
- Gly-Met + H2O <-> Glycine + L-Methionine in the cytosol. aminopeptidase (EC 3.4.13.18), encoded by USF27369.1 or USF28422.1.
- Gly-Leu + H2O <-> Glycine + L-Leucine in the cytosol. Gly-Leu aminopeptidase (EC 3.4.11.2), encoded by USF27369.1 or USF28422.1.
- gly-asn-L + H2O <-> Glycine + L-Asparagine in the cytosol. methionyl aminopeptidase, encoded by USF27369.1 or USF28422.1.
- Cystathionine + Succinate + H+ <-> L-Cysteine + O-Succinyl-L-homoserine in the cytosol. O-Succinyl-L-homoserine succinate-lyase (adding cysteine) (EC 2.5.1.48), encoded by USF27310.1.
- 1-Acyl-sn-glycero-3-phosphoethanolamine hexadec-9-enoyl + H2O <-> Glycerophosphoethanolamine + hexadecenoate + H+ in the cytosol. Lysophospholipase L1 (2-acylglycerophosphoethanolamine, n-C16:1) (periplasm) (EC 3.1.1.5), encoded by USF28173.1.
- 2-Acyl-sn-glycero-3-phosphoethanolamine dodecanoyl + H2O <-> H+ + Glycerophosphoethanolamine + ddca in the cytosol. Lysophospholipase L2 (2-acylglycerophosphoethanolamine, n-C12:0) (EC 3.1.1.5), encoded by USF28173.1.
- L-2-Lysophosphatidylethanolamine + H2O <-> H+ + Glycerophosphoethanolamine + octadecenoate in the cytosol. Lysophospholipase L1 (2-acylglycerophosphoethanolamine, n-C18:1) (periplasm) (EC 3.1.1.5), encoded by USF28173.1.
- 2-Acyl-sn-glycero-3-phosphoethanolamine (n-C16:0) + H2O <-> Palmitate + H+ + Glycerophosphoethanolamine in the cytosol. Lysophospholipase L2 (2-acylglycerophosphoethanolamine, n-C16:0) (EC 3.1.1.5), encoded by USF28173.1.
- 1-hexadecanoyl-sn-glycerol 3-phosphate + H2O <-> 2 H+ + Glycerol-3-phosphate + Palmitate in the cytosol. Lysophospholipase L1 (2-acylglycerophosphotidate, n-C16:0) (periplasm) (EC 3.1.1.5), encoded by USF28173.1.
- Glycerol-3-phosphate + CDP-1,2-diisopentadecanoylglycerol <-> Diisopentadecanoylphosphatidylglycerophosphate + CMP in the cytosol. isopentadecanoyl-CDPdiacylglycerol:sn-glycerol-3-phosphate 3-phosphatidyltransferase (EC 2.7.8.5), encoded by USF28099.1.
- 2-dodecanoyl-sn-glycerol 3-phosphate + H2O <-> ddca + 2 H+ + Glycerol-3-phosphate in the cytosol. Lysophospholipase L2 (2-acylglycerophosphotidate, n-C12:0) (EC 3.1.1.5), encoded by USF28173.1.
- 1-dodecanoyl-sn-glycerol 3-phosphate + H2O <-> H+ + Glycerol-3-phosphate + ddca in the cytosol. Lysophospholipase L1 (2-acylglycerophosphotidate, n-C12:0) (periplasm) (EC 3.1.1.5), encoded by USF28173.1.
- 2-octadec-11-enoyl-sn-glycerol 3-phosphate + H2O <-> octadecenoate + 2 H+ + Glycerol-3-phosphate in the cytosol. Lysophospholipase L2 (2-acylglycerophosphotidate, n-C18:1) (EC 3.1.1.5), encoded by USF28173.1.
- 1-octadec-11-enoyl-sn-glycerol 3-phosphate + H2O <-> 2 H+ + Glycerol-3-phosphate + octadecenoate in the cytosol. Lysophospholipase L1 (2-acylglycerophosphotidate, n-C18:1) (periplasm) (EC 3.1.1.5), encoded by USF28173.1.
- CDP-1,2-dianteisopentadecanoylglycerol + Glycerol-3-phosphate <-> Dianteisopentadecanoylphosphatidylglycerophosphate + CMP in the cytosol. anteisopentadecanoyl-CDPdiacylglycerol:sn-glycerol-3-phosphate 3-phosphatidyltransferase (EC 2.7.8.5), encoded by USF28099.1.
- CDP-1,2-dihexadecanoylglycerol + Glycerol-3-phosphate <-> Phosphatidylglycerophosphate dihexadecanoyl + CMP in the cytosol. Phosphatidylglycerol synthase (n-C16:0) (EC 2.7.8.5), encoded by USF28099.1.
- CDP-1,2-dioctadec-11-enoylglycerol + Glycerol-3-phosphate <-> Phosphatidylglycerophosphate dioctadec-11-enoyl + CMP in the cytosol. Phosphatidylglycerol synthase (n-C18:1) (EC 2.7.8.5), encoded by USF28099.1.
- 2-octadecanoyl-sn-glycerol 3-phosphate + H2O <-> ocdca + 2 H+ + Glycerol-3-phosphate in the cytosol. Lysophospholipase L2 (2-acylglycerophosphotidate, n-C18:0) (EC 3.1.1.5), encoded by USF28173.1.
- H2O + 1-octadecanoyl-sn-glycerol 3-phosphate <-> H+ + Glycerol-3-phosphate + ocdca in the cytosol. Lysophospholipase L1 (2-acylglycerophosphotidate, n-C18:0) (periplasm) (EC 3.1.1.5), encoded by USF28173.1.
- 2-hexadec-9-enoyl-sn-glycerol 3-phosphate + H2O <-> 2 H+ + Glycerol-3-phosphate + hexadecenoate in the cytosol. Lysophospholipase L2 (2-acylglycerophosphotidate, n-C16:1) (EC 3.1.1.5), encoded by USF28173.1.
- Glycerol-3-phosphate + Dodecanoyl-ACP -> ACP + 1-dodecanoyl-sn-glycerol 3-phosphate in the cytosol. glycerol-3-phosphate acyltransferase (C12:0) (EC 2.3.1.15), encoded by USF27002.1 or USF28462.1.
- ATP + ACP + hexadecenoate -> Hexadecenoyl-ACP + PPi + AMP + 2 H+ in the cytosol. acyl-[acyl-carrier-protein] synthetase  (n-C16:1) (EC 6.2.1.20), encoded by USF27002.1 or USF28462.1.
- 1-hexadec-9-enoyl-sn-glycerol 3-phosphate + H+ + Hexadecenoyl-ACP -> ACP + 1,2-dihexadec-9-enoyl-sn-glycerol 3-phosphate in the cytosol. 1-hexadec-7-enoyl-sn-glycerol 3-phosphate O-acyltransferase (n-C16:1) (EC 2.3.1.51), encoded by USF25591.1.
- ATP + ddca + ACP -> PPi + AMP + H+ + Dodecanoyl-ACP in the cytosol. laurate-[acyl-carrier-protein] ligase (EC 6.2.1.20), encoded by USF27002.1 or USF28462.1.
- Dodecanoyl-ACP + H+ + 1-dodecanoyl-sn-glycerol 3-phosphate -> 1,2-didodecanoyl-sn-glycerol 3-phosphate + ACP in the cytosol. 1-tetradecanoyl-sn-glycerol 3-phosphate O-acyltransferase (n-C12:0) (EC 2.3.1.51), encoded by USF25591.1.
- ATP + ACP + tetradecenoate -> PPi + AMP + 2 H+ + Tetradecenoyl-ACP in the cytosol. acyl-[acyl-carrier-protein] synthetase  (n-C14:1) (EC 6.2.1.20), encoded by USF27002.1 or USF28462.1.
- Tetradecenoyl-ACP + H+ + 1-tetradec-7-enoyl-sn-glycerol 3-phosphate -> ACP + 1,2-ditetradec-7-enoyl-sn-glycerol 3-phosphate in the cytosol. 1-tetradec-7-enoyl-sn-glycerol 3-phosphate O-acyltransferase (n-C14:1) (EC 2.3.1.51), encoded by USF25591.1.
- 1,2-ditetradec-7-enoyl-sn-glycerol 3-phosphate + CTP -> CDP-1,2-ditetradec-7-enoylglycerol + PPi + H+ in the cytosol. CDP-diacylglycerol synthetase (n-C14:1) (EC 2.7.7.41), encoded by USF25728.1.
- Glycerol-3-phosphate + CDP-1,2-ditetradec-7-enoylglycerol <-> Phosphatidylglycerophosphate ditetradec-7-enoyl + CMP in the cytosol. Phosphatidylglycerol synthase (n-C14:1) (EC 2.7.8.5), encoded by USF28099.1.
- 2 H+ + Glycerol-3-phosphate + Tetradecenoyl-ACP -> ACP + 1-tetradec-7-enoyl-sn-glycerol 3-phosphate in the cytosol. glycerol-3-phosphate acyltransferase (C14:1) (EC 2.3.1.15), encoded by USF27002.1 or USF28462.1.
- 1-tetradec-7-enoyl-sn-glycerol 3-phosphate + H2O -> tetradecenoate + 2 H+ + Glycerol-3-phosphate in the cytosol. Lysophospholipase L1 (2-acylglycerophosphotidate, n-C14:1) (periplasm) (EC 3.1.1.5), encoded by USF28173.1.
- Glycerol-3-phosphate + CDP-1,2-dioctadecanoylglycerol <-> Phosphatidylglycerophosphate dioctadecanoyl + CMP in the cytosol. Phosphatidylglycerol synthase (n-C18:0) (EC 2.7.8.5), encoded by USF28099.1.
- H2O + Phosphatidylglycerophosphate dioctadecanoyl -> Phosphate + H+ + Phosphatidylglycerol dioctadecanoyl in the cytosol. phosphatidylglycerol phosphate phosphatase (n-C18:0) (EC 3.1.3.27), no gene assigned.
- 2 Phosphatidylglycerol dioctadecanoyl -> Glycerol + Stearoylcardiolipin (B. subtilis) in the cytosol. stearoyl-cardiolipin synthase, no gene assigned.
- 2-hexadecanoyl-sn-glycerol 3-phosphate + H2O <-> 2 H+ + Glycerol-3-phosphate + Palmitate in the cytosol. Lysophospholipase L2 (2-acylglycerophosphotidate, n-C16:0) (EC 3.1.1.5), encoded by USF28173.1.
- 2-tetradecanoyl-sn-glycerol 3-phosphate + H2O <-> 2 H+ + Glycerol-3-phosphate + Myristic acid in the cytosol. Lysophospholipase L2 (2-acylglycerophosphotidate, n-C14:0) (EC 3.1.1.5), encoded by USF28173.1.
- Glycerol-3-phosphate + CDP-1,2-dianteisoheptadecanoylglycerol <-> Dianteisoheptadecanoylphosphatidylglycerophosphate + CMP in the cytosol. anteisoheptadecanoyl-CDPdiacylglycerol:sn-glycerol-3-phosphate 3-phosphatidyltransferase (EC 2.7.8.5), encoded by USF28099.1.
- CDP-1,2-ditetradecanoylglycerol + Glycerol-3-phosphate <-> Phosphatidylglycerophosphate ditetradecanoyl + CMP in the cytosol. Phosphatidylglycerol synthase (n-C14:0) (EC 2.7.8.5), encoded by USF28099.1.
- CDP-1,2-diisoheptadecanoylglycerol + Glycerol-3-phosphate <-> Diisoheptadecanoylphosphatidylglycerophosphate + CMP in the cytosol. isoheptadecanoyl-CDPdiacylglycerol:sn-glycerol-3-phosphate 3-phosphatidyltransferase (EC 2.7.8.5), encoded by USF28099.1.
- 2 H+ + Glycerol-3-phosphate + Palmitoyl-ACP -> ACP + 1-hexadecanoyl-sn-glycerol 3-phosphate in the cytosol. glycerol-3-phosphate acyltransferase (C16:0) (EC 2.3.1.15), encoded by USF27002.1 or USF28462.1.
- Palmitoyl-ACP + H+ + 1-hexadecanoyl-sn-glycerol 3-phosphate -> 1,2-dihexadecanoyl-sn-glycerol 3-phosphate + ACP in the cytosol. 1-hexadecanoyl-sn-glycerol 3-phosphate O-acyltransferase (n-C16:0) (EC 2.3.1.51), encoded by USF25591.1.
- CTP + 1,2-dihexadecanoyl-sn-glycerol 3-phosphate -> PPi + H+ + CDP-1,2-dihexadecanoylglycerol in the cytosol. CDP-diacylglycerol synthetase (n-C16:0) (EC 2.7.7.41), encoded by USF25728.1.
- Palmitoyl-CoA + 1-hexadecanoyl-sn-glycerol 3-phosphate -> CoA + 1,2-dihexadecanoyl-sn-glycerol 3-phosphate in the cytosol. palmitoyl-1-acylglycerol-3-phosphate O-acyltransferase (EC 2.3.1.51), encoded by USF25591.1.
- H2O + 1-hexadec-9-enoyl-sn-glycerol 3-phosphate <-> 2 H+ + Glycerol-3-phosphate + hexadecenoate in the cytosol. Lysophospholipase L1 (2-acylglycerophosphotidate, n-C16:1) (periplasm) (EC 3.1.1.5), encoded by USF28173.1.
- Glycerol-3-phosphate + CDP-1,2-diisotetradecanoylglycerol <-> Diisotetradecanoylphosphatidylglycerophosphate + CMP in the cytosol. isotetradecanoyl-CDPdiacylglycerol:sn-glycerol-3-phosphate 3-phosphatidyltransferase (EC 2.7.8.5), encoded by USF28099.1.
- H2O + 1-tetradecanoyl-sn-glycerol 3-phosphate <-> H+ + Glycerol-3-phosphate + Myristic acid in the cytosol. Lysophospholipase L1 (2-acylglycerophosphotidate, n-C14:0) (periplasm) (EC 3.1.1.5), encoded by USF28173.1.
- Glycerol-3-phosphate + CDP-1,2-didodecanoylglycerol <-> Phosphatidylglycerophosphate didodecanoyl + CMP in the cytosol. Phosphatidylglycerol synthase (n-C12:0) (EC 2.7.8.5), encoded by USF28099.1.
- Glycerol-3-phosphate + CDP-1,2-dihexadec-9-enoylglycerol <-> Phosphatidylglycerophosphate dihexadec-9-enoyl + CMP in the cytosol. Phosphatidylglycerol synthase (n-C16:1) (EC 2.7.8.5), encoded by USF28099.1.
- 2-Acyl-sn-glycero-3-phosphoethanolamine tetradecanoyl + H2O <-> Myristic acid + H+ + Glycerophosphoethanolamine in the cytosol. Lysophospholipase L2 (2-acylglycerophosphoethanolamine, n-C14:0) (EC 3.1.1.5), encoded by USF28173.1.
- 2-Acyl-sn-glycero-3-phosphoethanolamine octadec-11-enoyl + H2O <-> H+ + Glycerophosphoethanolamine + octadecenoate in the cytosol. Lysophospholipase L2 (2-acylglycerophosphoethanolamine, n-C18:1) (EC 3.1.1.5), encoded by USF28173.1.
- 2-Acyl-sn-glycero-3-phosphoethanolamine (n-C18:0) + H2O <-> H+ + Glycerophosphoethanolamine + ocdca in the cytosol. Lysophospholipase L2 (2-acylglycerophosphoethanolamine, n-C18:0) (EC 3.1.1.5), encoded by USF28173.1.
- 1-Acyl-sn-glycero-3-phosphoethanolamine tetradecanoyl + H2O <-> H+ + Glycerophosphoethanolamine + Myristic acid in the cytosol. Lysophospholipase L1 (2-acylglycerophosphoethanolamine, n-C14:0) (periplasm) (EC 3.1.1.5), encoded by USF28173.1.
- 1-Acyl-sn-glycero-3-phosphoethanolamine dodecanoyl + H2O <-> H+ + Glycerophosphoethanolamine + ddca in the cytosol. Lysophospholipase L1 (2-acylglycerophosphoethanolamine, n-C12:0) (periplasm) (EC 3.1.1.5), encoded by USF28173.1.
- 1-Acyl-sn-glycero-3-phosphoethanolamine hexadecanoyl + H2O <-> H+ + Palmitate + Glycerophosphoethanolamine in the cytosol. Lysophospholipase L1 (2-acylglycerophosphoethanolamine, n-C16:0) (periplasm) (EC 3.1.1.5), encoded by USF28173.1.
- 1-Acyl-sn-glycero-3-phosphoglycerol hexadecanoyl + H2O <-> H+ + Palmitate + Glycerophosphoglycerol in the cytosol. Lysophospholipase L1 (2-acylglycerophosphoglycerol, n-C16:0) (periplasm) (EC 3.1.1.5), encoded by USF28173.1.
- 2-Acyl-sn-glycero-3-phosphoglycerol hexadecanoyl + H2O <-> H+ + Palmitate + Glycerophosphoglycerol in the cytosol. Lysophospholipase L2 (2-acylglycerophosphoglycerol, n-C16:0) (EC 3.1.1.5), encoded by USF28173.1.
- 1-Acyl-sn-glycero-3-phosphoglycerol hexadec-9-enoyl + H2O <-> Glycerophosphoglycerol + H+ + hexadecenoate in the cytosol. Lysophospholipase L1 (2-acylglycerophosphoglycerol, n-C16:1) (periplasm) (EC 3.1.1.5), encoded by USF28173.1.
- 2-Acyl-sn-glycero-3-phosphoglycerol dodecanoyl + H2O <-> H+ + ddca + Glycerophosphoglycerol in the cytosol. Lysophospholipase L2 (2-acylglycerophosphoglycerol, n-C12:0) (EC 3.1.1.5), encoded by USF28173.1.
- 1-Acyl-sn-glycero-3-phosphoglycerol dodecanoyl + H2O <-> H+ + ddca + Glycerophosphoglycerol in the cytosol. Lysophospholipase L1 (2-acylglycerophosphoglycerol, n-C12:0) (periplasm) (EC 3.1.1.5), encoded by USF28173.1.
- 1-Acyl-sn-glycero-3-phosphoglycerol octadecanoyl + H2O <-> H+ + ocdca + Glycerophosphoglycerol in the cytosol. Lysophospholipase L1 (2-acylglycerophosphoglycerol, n-C18:0) (periplasm) (EC 3.1.1.5), encoded by USF28173.1.
- 2-Acyl-sn-glycero-3-phosphoglycerol octadecanoyl + H2O <-> H+ + ocdca + Glycerophosphoglycerol in the cytosol. Lysophospholipase L2 (2-acylglycerophosphoglycerol, n-C18:0) (EC 3.1.1.5), encoded by USF28173.1.
- 1-Acyl-sn-glycero-3-phosphoglycerol tetradec-7-enoyl + H2O <-> H+ + Glycerophosphoglycerol + tetradecenoate in the cytosol. Lysophospholipase L1 (2-acylglycerophosphoglycerol, n-C14:1) (periplasm) (EC 3.1.1.5), encoded by USF28173.1.
- 2-Acyl-sn-glycero-3-phosphoglycerol tetradecanoyl + H2O <-> H+ + Glycerophosphoglycerol + Myristic acid in the cytosol. Lysophospholipase L2 (2-acylglycerophosphoglycerol, n-C14:0) (EC 3.1.1.5), encoded by USF28173.1.
- 2-Acyl-sn-glycero-3-phosphoglycerol octadec-11-enoyl + H2O <-> H+ + Glycerophosphoglycerol + octadecenoate in the cytosol. Lysophospholipase L2 (2-acylglycerophosphoglycerol, n-C18:1) (EC 3.1.1.5), encoded by USF28173.1.
- 1-Acyl-sn-glycero-3-phosphoglycerol tetradecanoyl + H2O <-> H+ + Glycerophosphoglycerol + Myristic acid in the cytosol. Lysophospholipase L1 (2-acylglycerophosphoglycerol, n-C14:0) (periplasm) (EC 3.1.1.5), encoded by USF28173.1.
- 1-Acyl-sn-glycero-3-phosphoglycerol octadec-11-enoyl + H2O <-> H+ + Glycerophosphoglycerol + octadecenoate in the cytosol. Lysophospholipase L1 (2-acylglycerophosphoglycerol, n-C18:1) (periplasm) (EC 3.1.1.5), encoded by USF28173.1.
- 2-Acyl-sn-glycero-3-phosphoglycerol hexadec-9-enoyl + H2O <-> H+ + Glycerophosphoglycerol + hexadecenoate in the cytosol. Lysophospholipase L2 (2-acylglycerophosphoglycerol, n-C16:1) (EC 3.1.1.5), encoded by USF28173.1.
- ATP + CoA + hexadecenoate -> Hexadecenoyl-CoA + PPi + AMP in the cytosol. fatty-acid--CoA ligase (hexadecenoate), peroxisomal, encoded by USF27671.1.
- 2-Acyl-sn-glycero-3-phosphoethanolamine hexadec-9-enoyl + H2O <-> H+ + Glycerophosphoethanolamine + hexadecenoate in the cytosol. Lysophospholipase L2 (2-acylglycerophosphoethanolamine, n-C16:1) (EC 3.1.1.5), encoded by USF28173.1.
- 1-Acyl-sn-glycero-3-phosphoethanolamine tetradec-7-enoyl + H2O <-> H+ + Glycerophosphoethanolamine + tetradecenoate in the cytosol. Lysophospholipase L1 (2-acylglycerophosphoethanolamine, n-C14:1) (periplasm) (EC 3.1.1.5), encoded by USF28173.1.
- ATP + CoA + octadecenoate -> Octadecenoyl-CoA + PPi + AMP in the cytosol. fatty-acid--CoA ligase (octadecenoate), encoded by USF27671.1.
- CTP + 1,2-didodecanoyl-sn-glycerol 3-phosphate -> CDP-1,2-didodecanoylglycerol + PPi + H+ in the cytosol. CDP-diacylglycerol synthetase (n-C12:0) (EC 2.7.7.41), encoded by USF25728.1.
- 1,2-dihexadec-9-enoyl-sn-glycerol 3-phosphate + CTP -> CDP-1,2-dihexadec-9-enoylglycerol + PPi + H+ in the cytosol. CDP-diacylglycerol synthetase (n-C16:1) (EC 2.7.7.41), encoded by USF25728.1.
- Myristoyl-ACP + 1-tetradecanoyl-sn-glycerol 3-phosphate + H+ -> ACP + 1,2-ditetradecanoyl-sn-glycerol 3-phosphate in the cytosol. 1-tetradecanoyl-sn-glycerol 3-phosphate O-acyltransferase (n-C14:0) (EC 2.3.1.51), encoded by USF25591.1.
- CTP + 1,2-ditetradecanoyl-sn-glycerol 3-phosphate -> PPi + H+ + CDP-1,2-ditetradecanoylglycerol in the cytosol. CDP-diacylglycerol synthetase (n-C14:0) (EC 2.7.7.41), encoded by USF25728.1.
- LACT + H2O <-> D-Glucose + Galactose in the cytosol. Lactose galactohydrolase (EC 3.2.1.108, 3.2.1.23), encoded by USF27015.1 or USF25980.1.
- Maltose + Maltohexaose <-> Maltoheptaose + D-Glucose in the cytosol. Amylomaltase (maltohexaose) (EC 2.4.1.25), encoded by USF27324.1.
- H2S2O3 + O-Acetyl-L-serine + trdrd -> Acetate + Sulfite + H+ + L-Cysteine + trdox in the cytosol. O3-acetyl-L-serine:thiosulfate 2-amino-2-carboxyethyltransferase (reducing, L-cysteine-forming) (EC 2.5.1.47, 2.5.1.49), encoded by USF28063.1.
- Citrate <-> Acetate + Oxaloacetate in the cytosol. citrate oxaloacetate-lyase (forming acetate from the pro-S carboxymethyl group of citrate) (EC 4.1.3.6), encoded by USF25839.1 or USF25838.1.
- 13-methyl-3-oxo-tetra-decanoyl-ACP + NADPH + H+ <-> 13-methyl-3-hydroxy-tetra-decanoyl-ACP + NADP in the cytosol. 13-methyl-3-oxo-tetra-decanoyl-ACP:NADP+ oxidoreductase (EC 1.1.1.0), encoded by USF26722.1.
- 13-methyl-3-hydroxy-tetra-decanoyl-ACP <-> 13-methyl-trans-tetra-dec-2-enoyl-ACP + H2O in the cytosol. 13-methyl-3-hydroxy-tetra-decanoyl-ACP hydro-lyase (EC 4.2.1.0), encoded by USF27012.1.
- 8-methyl-3-oxo-nonanoyl-ACP + NADPH + H+ <-> 8-methyl-3-hydroxy-nonanoyl-ACP + NADP in the cytosol. 8-methyl-3-oxo-nonanoyl-ACP:NADP+ oxidoreductase (EC 1.1.1.0), encoded by USF26722.1.
- TTP + NAD -> dTDP + NADP + H+ in the cytosol. NAD kinase (dTTP) (EC 2.7.1.23), encoded by USF25423.1.
- Palmitoyllipoteichoic acid (n=24), linked, unsubstituted + 24 UDP-N-acetylglucosamine <-> Palmitoyllipoteichoic acid (n=24), linked, N-acetyl-D-glucosamine + 24 UDP in the cytosol. palmitoyl-lipoteichoic acid synthesis (n=24), linked, N-acetylglucosamine substituted (EC 2.7.8.-), encoded by USF25817.1.
- gly-pro-L + H2O -> Glycine + L-Proline in the cytosol. methionyl aminopeptidase, encoded by USF27369.1 or USF28422.1.
- fa4 + ATP + CoA -> fa4coa + PPi + AMP in the cytosol. FACOAL150(anteiso) (EC 6.2.1.3), encoded by USF27671.1.
- 1-anteisopentadecanoyl-sn-glycerol 3-phosphate + fa4coa -> CoA + H+ + 1,2-dianteisopentadecanoyl-sn-glycerol 3-phosphate in the cytosol. anteisopentadecanoyl-1-acylglycerol-3-phosphate O-acyltransferase (EC 2.3.1.51), encoded by USF25591.1.
- 1,2-dianteisopentadecanoyl-sn-glycerol 3-phosphate + CTP -> PPi + H+ + CDP-1,2-dianteisopentadecanoylglycerol in the cytosol. anteisopentadecanoyl-phosphatidate cytidylyltransferase (EC 2.7.7.41), encoded by USF25728.1.
- L-Lactate + Ubiquinone-8 -> Ubiquinol-8 + Pyruvate in the cytosol. lactate oxidation (EC 1.1.2.3), encoded by USF26942.1 or USF27462.1 or USF26035.1.